One subsystem of Lactobacillus rhamnosus strain Lrh24 (Tjmoutinho/Lactobacillus), a genome-scale metabolic model of Lacticaseibacillus rhamnosus: 6 reactions and 2 genes.
The model file names no subsystems; reactions are grouped by the subsystem or pathway that their identifiers have in BiGG, VMH, KEGG or MetaCyc, so a group may be only a fragment of its pathway.

reaction | equation | compartment | EC | gene rule | PMID
chenodeoxycholoyltaurine amidohydrolase | H2O + Taurochenodeoxycholate <-> Taurine + Chenodiol | cytosol | 3.5.1.24, 3.5.1.74 | 47715_._162_._peg_._1382 | -
Taurocholate amidohydrolase | H2O + Taurocholate <-> Taurine + Cholate | cytosol | 3.5.1.24 | 47715_._162_._peg_._1382 | -
Glycocholate amidohydrolase | H2O + Glycocholate <-> Glycine + Cholate | cytosol | 3.5.1.24 | 47715_._162_._peg_._1382 | -
Glycochenodeoxycholate amidohydrolase | H2O + Glycochenodeoxycholate <-> Glycine + Chenodiol | cytosol | 3.5.1.24 | 47715_._162_._peg_._1382 | -
3alpha,7alpha,12alpha-trihydroxy-5beta-cholanoyl-CoA:propanoyl-CoA C-acyltransferase | Propionyl-CoA + Choloyl-CoA <-> CoA + 3alpha,7alpha,12alpha-Trihydroxy-5beta-24-oxocholestanoyl-CoA | cytosol | 2.3.1.176 | 47715_._162_._peg_._2665 | -
Propanoyl-CoA:acetyl-CoA C-acyltransferase | Propionyl-CoA + Chenodeoxycholoyl-CoA <-> CoA + 3alpha,7alpha-Dihydroxy-5beta-24-oxocholestanoyl-CoA | cytosol | 2.3.1.176 | 47715_._162_._peg_._2665 | -

Subsystem: Primary bile acid biosynthesis